Microbial metabolism in diverse environments - Chryseobacterium rhizoplanae (part 2 of 2)
KEGG pathway crhi01120
Organism: Chryseobacterium rhizoplanae (Prokaryotes > Bacteria > Bacteroidota > Chryseobacterium)
Derived from the reference map by orthology, which does not show that the pathway is active here.

Further reactions:
  (S)-Malate <=> Pyruvate + CO2. (S)-Malate + NADP+ <=> Pyruvate + CO2 + NADPH + H+ (R00216, EC 1.1.1.40). Catalysed by malate dehydrogenase (oxaloacetate-decarboxylating)(NADP+): KB553_19180.
  Thiosulfate <=> Tetrathionate. 2 Thiosulfate + Decylubiquinone <=> Tetrathionate + Decylubiquinol (R07177, EC 1.8.5.2). Catalysed by thiosulfate dehydrogenase (quinone): KB553_07755.
  Nitric oxide <=> Nitrous oxide. 2 Nitric oxide + 2 Ferrocytochrome c + 2 H+ <=> Nitrous oxide + 2 Ferricytochrome c + H2O (R00294, EC 1.7.2.5). Catalysed by nitric oxide reductase subunit B: KB553_01160.
  Acetaldehyde <=> Acetate. Acetaldehyde + NAD+ + H2O <=> Acetate + NADH + H+ (R00710, EC 1.2.1.3). Catalysed by aldehyde dehydrogenase (NAD+): KB553_04760.
  Acetaldehyde <=> Acetate. Acetaldehyde + NADP+ + H2O <=> Acetate + NADPH + H+ (R00711, EC 1.2.1.-). Catalysed by aldehyde dehydrogenase: KB553_08545.
  Glycolate <=> Glyoxylate. Glycolate + NAD+ <=> Glyoxylate + NADH + H+ (R00717, EC 1.1.1.26). Catalysed by glyoxylate reductase: KB553_05995.
  Succinate + 2-Hydroxy-2,4-pentadienoate <=> 2-Hydroxy-6-oxonona-2,4-diene-1,9-dioate. 2-Hydroxy-2,4-pentadienoate + Succinate <=> 2-Hydroxy-6-oxonona-2,4-diene-1,9-dioate + H2O (R02603, EC 3.7.1.14). Catalysed by 2-hydroxy-6-oxonona-2,4-dienedioate hydrolase: KB553_14890.
  Succinate <=> Succinyl-CoA. Succinyl-CoA + Acetate <=> Acetyl-CoA + Succinate (R10343, EC 2.8.3.18). Catalysed by succinyl-CoA:acetate CoA-transferase: KB553_20850.
  Fumarate + Acetoacetate <=> 4-Fumarylacetoacetate. Acetoacetate + Fumarate <=> 4-Fumarylacetoacetate + H2O (R01364, EC 3.7.1.2). Catalysed by fumarylacetoacetase: fahA (KB553_20825).
  (S)-Malate <=> Glyoxylate. (S)-Malate + CoA <=> Acetyl-CoA + H2O + Glyoxylate (R00472, EC 2.3.3.9). Catalysed by malate synthase: aceB (KB553_11020).
  Pyruvate <=> Phosphoenolpyruvate. ATP + Pyruvate <=> ADP + Phosphoenolpyruvate (R00200, EC 2.7.1.40). Catalysed by pyruvate kinase: pyk (KB553_12680).
  Pyruvate <=> Acetyl-CoA. Pyruvate + CoA + NAD+ <=> Acetyl-CoA + CO2 + NADH + H+ (R00209, EC 1.2.1.104). Catalysed by pyruvate dehydrogenase E1 component subunit alpha: pdhA (KB553_02380); pyruvate dehydrogenase E1 component subunit beta: KB553_10850; dihydrolipoyl dehydrogenase: lpdA (KB553_05070), lpdA (KB553_06925); pyruvate dehydrogenase E2 component (dihydrolipoyllysine-residue acetyltransferase): KB553_02385.
  Succinate semialdehyde <=> Succinate. Succinate semialdehyde + NAD+ + H2O <=> Succinate + NADH + H+ (R00713, EC 1.2.1.16). Catalysed by succinate-semialdehyde dehydrogenase / glutarate-semialdehyde dehydrogenase: KB553_12685.
  Succinate semialdehyde <=> Succinate. Succinate semialdehyde + NADP+ + H2O <=> Succinate + NADPH + H+ (R00714, EC 1.2.1.16, 1.2.1.79). Catalysed by succinate-semialdehyde dehydrogenase / glutarate-semialdehyde dehydrogenase: KB553_12685.
  (S)-3-Hydroxybutanoyl-CoA <=> Acetoacetyl-CoA. (S)-3-Hydroxybutanoyl-CoA + NADP+ <=> Acetoacetyl-CoA + NADPH + H+ (R01976, EC 1.1.1.157). Catalysed by 3-hydroxybutyryl-CoA dehydrogenase: KB553_06035, KB553_18920.
  L-Glutamate <=> L-Glutamine. 2 L-Glutamate + NADP+ <=> L-Glutamine + 2-Oxoglutarate + NADPH + H+ (R00114, EC 1.4.1.13). Catalysed by glutamate synthase (NADPH) large chain: gltB; glutamate synthase (NADPH) small chain: KB553_23225.
  2-Oxoglutarate <=> Succinyl-CoA. 2-Oxoglutarate + CoA + NAD+ <=> Succinyl-CoA + CO2 + NADH + H+ (R08549, EC 1.2.1.105). Catalysed by 2-oxoglutarate dehydrogenase E1 component: KB553_04795; dihydrolipoyl dehydrogenase: lpdA; 2-oxoglutarate dehydrogenase E2 component (dihydrolipoamide succinyltransferase): KB553_04700, odhB (KB553_04790).
  L-Glutamate <=> L-Glutamyl-tRNA(Glu). tRNA(Glu) + L-Glutamate + ATP <=> L-Glutamyl-tRNA(Glu) + Diphosphate + AMP (R05578, EC 6.1.1.17, 6.1.1.24). Catalysed by glutamyl-tRNA synthetase: gltX (KB553_13145).
  L-Glutamyl-tRNA(Glu) <=> (S)-4-Amino-5-oxopentanoate. L-Glutamyl-tRNA(Glu) + NADPH + H+ <=> (S)-4-Amino-5-oxopentanoate + tRNA(Glu) + NADP+ (R04109, EC 1.2.1.70). Catalysed by glutamyl-tRNA reductase: hemA (KB553_16790).
  (S)-4-Amino-5-oxopentanoate <=> 5-Aminolevulinate. 5-Aminolevulinate <=> (S)-4-Amino-5-oxopentanoate (R02272, EC 5.4.3.8). Catalysed by glutamate-1-semialdehyde 2,1-aminomutase: hemL (KB553_08660).
  5-Aminolevulinate <=> Porphobilinogen. 2 5-Aminolevulinate <=> Porphobilinogen + 2 H2O (R00036, EC 4.2.1.24). Catalysed by porphobilinogen synthase: hemB (KB553_10240).
  Porphobilinogen <=> Hydroxymethylbilane. 4 Porphobilinogen + H2O <=> Hydroxymethylbilane + 4 Ammonia (R00084, EC 2.5.1.61). Catalysed by hydroxymethylbilane synthase: hemC (KB553_16785).
  Hydroxymethylbilane <=> Uroporphyrinogen III. Hydroxymethylbilane <=> Uroporphyrinogen III + H2O (R03165, EC 4.2.1.75). Catalysed by uroporphyrinogen-III synthase: KB553_16780, KB553_17115.
  Uroporphyrinogen III <=> Precorrin 2. 2 S-Adenosyl-L-methionine + Uroporphyrinogen III <=> 2 S-Adenosyl-L-homocysteine + Precorrin 2 (R03194, EC 2.1.1.107). Catalysed by uroporphyrin-III C-methyltransferase / precorrin-2 dehydrogenase / sirohydrochlorin ferrochelatase: cobA (KB553_03940).
  Precorrin 2 <=> Sirohydrochlorin. Precorrin 2 + NAD+ <=> Sirohydrochlorin + NADH + H+ (R03947, EC 1.3.1.76). Catalysed by uroporphyrin-III C-methyltransferase / precorrin-2 dehydrogenase / sirohydrochlorin ferrochelatase: cobA.
  Isocitrate <=> Glyoxylate. Isocitrate <=> Succinate + Glyoxylate (R00479, EC 4.1.3.1). Catalysed by isocitrate/methylisocitrate lyase: aceA.
  3-Phospho-D-glycerate <=> 3-Phosphonooxypyruvate. 3-Phospho-D-glycerate + NAD+ <=> 3-Phosphonooxypyruvate + NADH + H+ (R01513, EC 1.1.1.95). Catalysed by D-3-phosphoglycerate dehydrogenase / 2-oxoglutarate reductase: KB553_02030, KB553_13915, KB553_23400.
  D-Glyceraldehyde 3-phosphate <=> 3-Phospho-D-glycerate. D-Glyceraldehyde 3-phosphate + NADP+ + H2O <=> 3-Phospho-D-glycerate + NADPH + H+ (R01058, EC 1.2.1.9). Catalysed by glyceraldehyde-3-phosphate dehydrogenase (NADP+): KB553_05960.
  D-Ribose 5-phosphate <=> 5-Phospho-alpha-D-ribose 1-diphosphate. ATP + D-Ribose 5-phosphate <=> AMP + 5-Phospho-alpha-D-ribose 1-diphosphate (R01049, EC 2.7.6.1). Catalysed by ribose-phosphate pyrophosphokinase: KB553_16760.
  L-Serine <=> O-Acetyl-L-serine. L-Serine + Acetyl-CoA <=> O-Acetyl-L-serine + CoA (R00586, EC 2.3.1.30). Catalysed by serine O-acetyltransferase: KB553_03930, KB553_17435.
  Hydrogen sulfide + O-Acetyl-L-serine <=> Acetate + L-Cysteine. O-Acetyl-L-serine + Hydrogen sulfide <=> L-Cysteine + Acetate (R00897, EC 2.5.1.47). Catalysed by cysteine synthase: cysK (KB553_03935).
  L-Serine <=> 5,10-Methylenetetrahydromethanopterin. L-Serine + 5,6,7,8-Tetrahydromethanopterin <=> 5,10-Methylenetetrahydromethanopterin + Glycine + H2O (R09099, EC 2.1.2.1). Catalysed by glycine hydroxymethyltransferase: KB553_10455.
  2-Phospho-D-glycerate <=> 3-Phospho-D-glycerate (R01518, EC 5.4.2.11, 5.4.2.12). Catalysed by 2,3-bisphosphoglycerate-dependent phosphoglycerate mutase: KB553_03615; 2,3-bisphosphoglycerate-independent phosphoglycerate mutase: gpmI (KB553_02250).
  alpha-D-Glucose 6-phosphate <=> beta-D-Fructose 6-phosphate (R02740, EC 5.3.1.9). Catalysed by glucose-6-phosphate isomerase: pgi.
  Homogentisate <=> 4-Maleylacetoacetate. Homogentisate + Oxygen <=> 4-Maleylacetoacetate (R02519, EC 1.13.11.5). Catalysed by homogentisate 1,2-dioxygenase: KB553_20855.
  L-Aspartate 4-semialdehyde <=> (2S,4S)-4-Hydroxy-2,3,4,5-tetrahydrodipicolinate. L-Aspartate 4-semialdehyde + Pyruvate <=> (2S,4S)-4-Hydroxy-2,3,4,5-tetrahydrodipicolinate + H2O (R10147, EC 4.3.3.7). Catalysed by 4-hydroxy-tetrahydrodipicolinate synthase: KB553_03600, dapA (KB553_20170).
  L-2,4-Diaminobutanoate <=> 1,3-Diaminopropane. L-2,4-Diaminobutanoate <=> 1,3-Diaminopropane + CO2 (R07650, EC 4.1.1.86). Catalysed by L-2,4-diaminobutyrate decarboxylase: KB553_09345.
  3-Hydroxypimeloyl-CoA <=> 3-Oxopimeloyl-CoA. 3-Hydroxypimeloyl-CoA + NAD+ <=> 3-Oxopimeloyl-CoA + NADH + H+ (R05305, EC 1.1.1.35). Catalysed by 3-hydroxyacyl-CoA dehydrogenase: KB553_02870.
  3-Oxopimeloyl-CoA <=> Glutaryl-CoA. 3-Oxopimeloyl-CoA + CoA <=> Glutaryl-CoA + Acetyl-CoA (R05586, EC 2.3.1.16). Catalysed by acetyl-CoA acyltransferase: KB553_02860.
  Urea <=> HCO3- + Ammonia. Urea + 2 H2O <=> HCO3- + 2 Ammonia (R13420, EC 3.5.1.5). Catalysed by urease subunit alpha: ureC (KB553_07650); urease subunit beta: ureB (KB553_07655); urease subunit gamma: ureA (KB553_07660).
  Ammonia <=> L-Glutamine. ATP + L-Glutamate + Ammonia <=> ADP + Orthophosphate + L-Glutamine (R00253, EC 6.3.1.2). Catalysed by glutamine synthetase: KB553_16830.
  3'-Phosphoadenylyl sulfate <=> Adenylyl sulfate. 3'-Phosphoadenylyl sulfate + H2O <=> Adenylyl sulfate + Orthophosphate (R00508, EC 3.1.3.7). Catalysed by bifunctional oligoribonuclease and PAP phosphatase NrnA: KB553_13050.
  O-Succinyl-L-homoserine + Hydrogen sulfide <=> L-Homocysteine + Succinate (R01288, EC 2.5.1.-). Catalysed by O-succinylhomoserine sulfhydrylase: KB553_18440.
  Thiosulfate <=> Sulfite. Thiosulfate + Cyanide ion <=> Sulfite + Thiocyanate (R01931, EC 2.8.1.1). Catalysed by thiosulfate/3-mercaptopyruvate sulfurtransferase: KB553_16200; thiosulfate sulfurtransferase: KB553_06560, KB553_14450, KB553_21850.
  UDP-glucose <=> UDP-glucuronate. UDP-glucose + H2O + 2 NAD+ <=> UDP-glucuronate + 2 NADH + 2 H+ (R00286, EC 1.1.1.22). Catalysed by UDPglucose 6-dehydrogenase: KB553_17615.
  Ethanol <=> Acetaldehyde. Ethanol + NADP+ <=> Acetaldehyde + NADPH + H+ (R00746, EC 1.1.1.2). Catalysed by alcohol dehydrogenase (NADP+): KB553_12315.
  Ethanol <=> Acetaldehyde. Ethanol + NAD+ <=> Acetaldehyde + NADH + H+ (R00754, EC 1.1.1.1). Catalysed by alcohol dehydrogenase, propanol-preferring: adhP (KB553_08540).
  D-Fructose 1-phosphate <=> Glycerone phosphate. D-Fructose 1-phosphate <=> Glycerone phosphate + D-Glyceraldehyde (R02568, EC 4.1.2.13). Catalysed by fructose-bisphosphate aldolase, class II: fbaA.
  alpha-D-Glucose <=> beta-D-Glucose (R01602, EC 5.1.3.3). Catalysed by aldose 1-epimerase: KB553_00805.
  beta-D-Glucose <=> D-Glucono-1,5-lactone. beta-D-Glucose + NAD+ <=> D-Glucono-1,5-lactone + NADH + H+ (R01520, EC 1.1.1.47). Catalysed by glucose 1-dehydrogenase: KB553_20140.
  D-Glucono-1,5-lactone <=> D-Gluconic acid. D-Glucono-1,5-lactone + H2O <=> D-Gluconic acid (R01519, EC 3.1.1.17). Catalysed by gluconolactonase: KB553_22855.
  beta-D-Glucose <=> D-Glucono-1,5-lactone. beta-D-Glucose + NADP+ <=> D-Glucono-1,5-lactone + NADPH + H+ (R01521, EC 1.1.1.47). Catalysed by glucose 1-dehydrogenase: KB553_20140.
  beta-D-Glucose <=> beta-D-Glucose 6-phosphate. ATP + beta-D-Glucose <=> ADP + beta-D-Glucose 6-phosphate (R01600, EC 2.7.1.2). Catalysed by glucokinase: KB553_22285; glucokinase: KB553_14825.
  alpha-D-Glucose <=> alpha-D-Glucose 6-phosphate. ATP + alpha-D-Glucose <=> ADP + alpha-D-Glucose 6-phosphate (R01786, EC 2.7.1.2). Catalysed by glucokinase: KB553_22285; glucokinase: KB553_14825.
  D-Glucose 1-phosphate <=> alpha-D-Glucose 6-phosphate (R00959, EC 5.4.2.2). Catalysed by phosphoglucomutase: KB553_04375.
  Cholesterol <=> Cholest-4-en-3-one. Cholesterol + Oxygen <=> Cholest-4-en-3-one + Hydrogen peroxide (R01459, EC 1.1.3.6). Catalysed by cholesterol oxidase: KB553_20125.
  D-Glucuronate <=> D-Fructuronate (R01482, EC 5.3.1.12). Catalysed by glucuronate isomerase: uxaC.
  Pyridoxamine <=> Pyridoxal. Pyridoxamine + H2O + Oxygen <=> Pyridoxal + Ammonia + Hydrogen peroxide (R01710, EC 1.4.3.5). Catalysed by pyridoxamine 5'-phosphate oxidase: pdxH (KB553_10790).
  Pyridoxine <=> Pyridoxal. Pyridoxine + Oxygen <=> Pyridoxal + Hydrogen peroxide (R01711, EC 1.4.3.5). Catalysed by pyridoxamine 5'-phosphate oxidase: pdxH.
  L-Homoserine <=> O-Phospho-L-homoserine. ATP + L-Homoserine <=> ADP + O-Phospho-L-homoserine (R01771, EC 2.7.1.39). Catalysed by homoserine kinase: KB553_11455.
  O-Phospho-L-homoserine <=> L-Threonine. O-Phospho-L-homoserine + H2O <=> L-Threonine + Orthophosphate (R01466, EC 4.2.3.1). Catalysed by threonine synthase: thrC (KB553_11460).
  L-Threonine <=> Glycine. L-Threonine <=> Glycine + Acetaldehyde (R00751, EC 4.1.2.48). Catalysed by threonine aldolase: KB553_04180.
  L-Homoserine <=> L-Aspartate 4-semialdehyde. L-Homoserine + NAD+ <=> L-Aspartate 4-semialdehyde + NADH + H+ (R01773, EC 1.1.1.3). Catalysed by bifunctional aspartokinase / homoserine dehydrogenase 1: thrA, KB553_18435.
  L-Homoserine <=> L-Aspartate 4-semialdehyde. L-Homoserine + NADP+ <=> L-Aspartate 4-semialdehyde + NADPH + H+ (R01775, EC 1.1.1.3). Catalysed by bifunctional aspartokinase / homoserine dehydrogenase 1: thrA, KB553_18435.
  L-Homoserine <=> O-Succinyl-L-homoserine. Succinyl-CoA + L-Homoserine <=> CoA + O-Succinyl-L-homoserine (R01777, EC 2.3.1.46). Catalysed by homoserine O-acetyltransferase/O-succinyltransferase: KB553_18430.
  epsilon-Caprolactone <=> 6-Hydroxyhexanoic acid. epsilon-Caprolactone + H2O <=> 6-Hydroxyhexanoic acid (R03751, EC 3.1.1.17). Catalysed by gluconolactonase: KB553_22855.
  LL-2,6-Diaminoheptanedioate <=> meso-2,6-Diaminoheptanedioate (R02735, EC 5.1.1.7). Catalysed by diaminopimelate epimerase: dapF (KB553_00290).
  meso-2,6-Diaminoheptanedioate <=> L-Lysine. meso-2,6-Diaminoheptanedioate <=> L-Lysine + CO2 (R00451, EC 4.1.1.20). Catalysed by diaminopimelate decarboxylase: lysA (KB553_14430).
  D-Allose 6-phosphate <=> D-Allulose 6-phosphate (R09030, EC 5.3.1.6). Catalysed by ribose 5-phosphate isomerase B: rpiB.
  3-Hydroxy-3-(4-methylpent-3-en-1-yl)glutaryl-CoA <=> 7-Methyl-3-oxo-6-octenoyl-CoA. 3-Hydroxy-3-(4-methylpent-3-en-1-yl)glutaryl-CoA <=> 7-Methyl-3-oxo-6-octenoyl-CoA + Acetate (R08090, EC 4.1.3.4). Catalysed by hydroxymethylglutaryl-CoA lyase: KB553_16195.
  7-Methyl-3-oxo-6-octenoyl-CoA <=> 5-Methylhex-4-enoyl-CoA + Acetyl-CoA. 7-Methyl-3-oxo-6-octenoyl-CoA + CoA <=> 5-Methylhex-4-enoyl-CoA + Acetyl-CoA (R08091, EC 2.3.1.16). Catalysed by acetyl-CoA acyltransferase: KB553_02860.
  3-Hydroxy-5-methylhex-4-enoyl-CoA <=> 5-Methyl-3-oxo-4-hexenoyl-CoA. 3-Hydroxy-5-methylhex-4-enoyl-CoA + NAD+ <=> 5-Methyl-3-oxo-4-hexenoyl-CoA + NADH + H+ (R08094, EC 1.1.1.35). Catalysed by 3-hydroxyacyl-CoA dehydrogenase: KB553_08260.
  5-Methyl-3-oxo-4-hexenoyl-CoA <=> 3-Methylcrotonyl-CoA. 5-Methyl-3-oxo-4-hexenoyl-CoA + CoA <=> 3-Methylcrotonyl-CoA + Acetyl-CoA (R08095, EC 2.3.1.16). Catalysed by acetyl-CoA acyltransferase: KB553_02860.
  O-Phospho-L-serine <=> 3-Phosphonooxypyruvate. O-Phospho-L-serine + 2-Oxoglutarate <=> 3-Phosphonooxypyruvate + L-Glutamate (R04173, EC 2.6.1.52). Catalysed by phosphoserine aminotransferase: serC (KB553_02035).
  2,3,4,5-Tetrahydrodipicolinate <=> (2S,4S)-4-Hydroxy-2,3,4,5-tetrahydrodipicolinate. 2,3,4,5-Tetrahydrodipicolinate + NAD+ + H2O <=> (2S,4S)-4-Hydroxy-2,3,4,5-tetrahydrodipicolinate + NADH + H+ (R04198, EC 1.17.1.8). Catalysed by 4-hydroxy-tetrahydrodipicolinate reductase: dapB (KB553_21540).
  2,3,4,5-Tetrahydrodipicolinate <=> (2S,4S)-4-Hydroxy-2,3,4,5-tetrahydrodipicolinate. 2,3,4,5-Tetrahydrodipicolinate + NADP+ + H2O <=> (2S,4S)-4-Hydroxy-2,3,4,5-tetrahydrodipicolinate + NADPH + H+ (R04199, EC 1.17.1.8). Catalysed by 4-hydroxy-tetrahydrodipicolinate reductase: dapB.
  2,3,4,5-Tetrahydrodipicolinate <=> N-Succinyl-2-L-amino-6-oxoheptanedioate. Succinyl-CoA + 2,3,4,5-Tetrahydrodipicolinate + H2O <=> CoA + N-Succinyl-2-L-amino-6-oxoheptanedioate (R04365, EC 2.3.1.117). Catalysed by 2,3,4,5-tetrahydropyridine-2,6-dicarboxylate N-succinyltransferase: KB553_03165.
  N-Succinyl-LL-2,6-diaminoheptanedioate <=> N-Succinyl-2-L-amino-6-oxoheptanedioate. N-Succinyl-LL-2,6-diaminoheptanedioate + 2-Oxoglutarate <=> N-Succinyl-2-L-amino-6-oxoheptanedioate + L-Glutamate (R04475, EC 2.6.1.17). Catalysed by acetylornithine/N-succinyldiaminopimelate aminotransferase: KB553_00470, KB553_10815.
  Chloroacetaldehyde <=> Chloroacetic acid. Chloroacetaldehyde + NAD+ + H2O <=> Chloroacetic acid + NADH + H+ (R05286, EC 1.2.1.3). Catalysed by aldehyde dehydrogenase (NAD+): KB553_04760.
  trans-3-Chloro-2-propene-1-ol <=> trans-3-Chloroallyl aldehyde. trans-3-Chloro-2-propene-1-ol + NAD+ <=> trans-3-Chloroallyl aldehyde + NADH + H+ (R05233, EC 1.1.1.1). Catalysed by alcohol dehydrogenase, propanol-preferring: adhP.
  trans-3-Chloroallyl aldehyde <=> trans-3-Chloroacrylic acid. trans-3-Chloroallyl aldehyde + H2O <=> trans-3-Chloroacrylic acid + 2 H+ (R05237, EC 1.2.1.3). Catalysed by aldehyde dehydrogenase (NAD+): KB553_04760.
  cis-3-Chloro-2-propene-1-ol <=> cis-3-Chloroallyl aldehyde. cis-3-Chloro-2-propene-1-ol + NAD+ <=> cis-3-Chloroallyl aldehyde + NADH + H+ (R05234, EC 1.1.1.1). Catalysed by alcohol dehydrogenase, propanol-preferring: adhP.
  cis-3-Chloroallyl aldehyde <=> cis-3-Chloroacrylic acid. cis-3-Chloroallyl aldehyde + H2O <=> cis-3-Chloroacrylic acid + 2 H+ (R05238, EC 1.2.1.3). Catalysed by aldehyde dehydrogenase (NAD+): KB553_04760.
  Benzoylacetyl-CoA <=> Benzoyl-CoA. Benzoylacetyl-CoA + CoA <=> Benzoyl-CoA + Acetyl-CoA (R05506, EC 2.3.1.16). Catalysed by acetyl-CoA acyltransferase: KB553_02860.
  D-Mannonate <=> 2-Dehydro-3-deoxy-D-gluconate. D-Mannonate <=> 2-Dehydro-3-deoxy-D-gluconate + H2O (R05606, EC 4.2.1.8). Catalysed by mannonate dehydratase: uxuA (KB553_00685).
  1-Hydroxymethylnaphthalene <=> 1-Naphthaldehyde. 1-Hydroxymethylnaphthalene + NAD+ <=> 1-Naphthaldehyde + NADH + H+ (R06917, EC 1.1.1.1). Catalysed by alcohol dehydrogenase, propanol-preferring: adhP.
  (2-Naphthyl)methanol <=> 2-Naphthaldehyde. (2-Naphthyl)methanol + NAD+ <=> 2-Naphthaldehyde + NADH + H+ (R06927, EC 1.1.1.1). Catalysed by alcohol dehydrogenase, propanol-preferring: adhP.
  L-Fucose <=> L-Fucono-1,5-lactone. L-Fucose + NAD+ <=> L-Fucono-1,5-lactone + NADH + H+ (R08926, EC 1.1.1.122). Catalysed by D-threo-aldose 1-dehydrogenase: KB553_03805.
  3,24-Dioxocholest-4-en-26-oyl-CoA <=> 3-Oxochol-4-en-24-oyl-CoA. 3,24-Dioxocholest-4-en-26-oyl-CoA + CoA <=> 3-Oxochol-4-en-24-oyl-CoA + Propanoyl-CoA (R13467, EC 2.3.1.16). Catalysed by acetyl-CoA acyltransferase: KB553_02860.
  3,22-Dioxochol-4-en-24-oyl-CoA <=> 3-Oxopregnene-20-carboxyl-CoA. 3,22-Dioxochol-4-en-24-oyl-CoA + CoA <=> 3-Oxopregnene-20-carboxyl-CoA + Acetyl-CoA (R13471, EC 2.3.1.16). Catalysed by acetyl-CoA acyltransferase: KB553_02860.
  3-[(3aS,4S,5R,7aS)-5-Hydroxy-7a-methyl-1-oxooctahydro-1H-inden-4-yl]-3-oxopropanoyl-CoA <=> (3aS,4S,5R,7aS)-5-Hydroxy-7a-methyl-1-oxooctahydro-1H-indene-4-carboxyl-CoA + Acetyl-CoA. 3-[(3aS,4S,5R,7aS)-5-Hydroxy-7a-methyl-1-oxooctahydro-1H-inden-4-yl]-3-oxopropanoyl-CoA + CoA <=> (3aS,4S,5R,7aS)-5-Hydroxy-7a-methyl-1-oxooctahydro-1H-indene-4-carboxyl-CoA + Acetyl-CoA (R13479, EC 2.3.1.16). Catalysed by acetyl-CoA acyltransferase: KB553_02860.
  9-Carboxy-6-methyl-3,7-dioxononanoyl-CoA <=> 7-Carboxy-4-methyl-5-oxoheptanoyl-CoA. 9-Carboxy-6-methyl-3,7-dioxononanoyl-CoA + CoA <=> 7-Carboxy-4-methyl-5-oxoheptanoyl-CoA + Acetyl-CoA (R13483, EC 2.3.1.16). Catalysed by acetyl-CoA acyltransferase: KB553_02860.

Modules complete in this genome:
  Pentose phosphate pathway, non-oxidative phase, fructose-6P => ribose-5P (M00007)
  CAM (Crassulacean acid metabolism), dark (M00168)
